metacyc:superpathway of pyrimidine deoxyribonucleotides de novo biosynthesis (E. coli) in Pseudomonas putida KT2440
Subsystem of Pseudomonas putida KT2440 merged with RP_model_1_4 (brsynth/rptools), a genome-scale metabolic model of Pseudomonas putida KT2440. It holds 8 reactions and 6 genes.

1. R16AA0DCC, EC 2.7.4.6
   dCTP + ADP <=> ATP + dCDP  (cytoplasm)
   Genes: NDK_PSEPK

2. R1CA49BF6, EC 2.7.4.12, 2.7.4.13, 2.7.4.9
   dTDP + ADP <=> dTMP + ATP  (cytoplasm)
   Genes: Q88HJ3_PSEPK

3. R47B0699A, EC 2.7.4.6
   dTDP + ATP <=> dTTP + ADP  (cytoplasm)
   Genes: NDK_PSEPK

4. R784301B1, EC 1.17.4.1
   H(+) + UDP + thioredoxin => thioredoxin disulfide + H2O + dUDP  (cytoplasm)
   Genes: Q88NM8_PSEPK and Q88NN0_PSEPK

5. R887C9CD5, EC 2.7.4.6
   ATP + dUDP <=> dUTP + ADP  (cytoplasm)
   Genes: NDK_PSEPK

6. R562E14E9, EC 3.6.1.-, 3.6.1.23, 3.6.1.9
   H2O + dUTP => H(+) + diphosphate + dUMP  (cytoplasm)
   Genes: DUT_PSEPK

7. R7F408F74, EC 1.17.4.1
   H(+) + CDP + thioredoxin => thioredoxin disulfide + H2O + dCDP  (cytoplasm)
   Genes: Q88NM8_PSEPK and Q88NN0_PSEPK

8. RC8AE5CC9, EC 3.5.4.13
   H(+) + H2O + dCTP => NH4(+) + dUTP  (cytoplasm)
   Genes: DCD_PSEPK

Genes: NDK_PSEPK, Q88HJ3_PSEPK, DUT_PSEPK, Q88NM8_PSEPK, Q88NN0_PSEPK, DCD_PSEPK